ModelinRefCondition_cys_L_c (bgoli/cbmpy-dev): Membrane Lipid Metabolism
Organism: an organism or community that the file does not name
3 reactions.
The model file names no subsystems; reactions are grouped by the subsystem or pathway that their identifiers have in BiGG, VMH, KEGG or MetaCyc, so a group may be only a fragment of its pathway.

1. beta-ketoacyl-ACP synthase (KAS14), EC 2.3.1.-, 2.3.1.179, 2.3.1.180
   H+ + Malonyl-[acyl-carrier protein] + Acetyl-ACP => CO2 + Acetoacetyl-ACP + acyl carrier protein  (cytosol)

2. Malonyl-CoA-ACP transacylase (MCOATA), EC 2.3.1.-, 2.3.1.0, 2.3.1.39
   acyl carrier protein + Malonyl-CoA <=> Malonyl-[acyl-carrier protein] + CoA  (cytosol)

3. beta-ketoacyl-ACP synthase (2) (KAS15), EC 2.3.1.180
   H+ + Malonyl-[acyl-carrier protein] + Acetyl-CoA => CO2 + Acetoacetyl-ACP + CoA  (cytosol)